One subsystem of AGORA2 Cutibacterium acnes HL087PA2, a genome-scale metabolic model of Cutibacterium acnes HL087PA2, version 2.01: 3 reactions and 4 genes.

1. (R)-reticuline:NADP+ oxidoreductase
   1,2-Dehydroreticulinium + Nicotinamide adenine dinucleotide phosphate - reduced <-> Nicotinamide adenine dinucleotide phosphate + (R)-Reticuline  (cytosol)
   Genes: WP_002516174.1 or WP_002519083.1

2. S-Adenosyl-L-methionine:unsaturated-phospholipid methyltransferase
   S-Adenosyl-L-methionine + Phospholipid olefinic fatty acid <-> S-Adenosyl-L-homocysteine + proton + Phospholipid methylene fatty acid  (cytosol)
   Genes: HMPREF9580_RS00170

3. S-adenosyl-L-methionine:myricetin O-methyltransferase
   S-Adenosyl-L-methionine + Myricetin <-> S-Adenosyl-L-homocysteine + proton + 3-O-Methylmyricetin  (cytosol)
   Genes: WP_002515421.1

Subsystem: Isoquinoline alkaloid biosynthesis